AGORA2 Escherichia coli O26 H11 str CVM10224: Vitamin B12 metabolism
Organism: Escherichia coli O26 H11 str CVM10224
20 reactions and 11 genes.

1. adenosylcobinamide-phosphate synthase (ADCPS1), EC 6.3.1.10
   adenosyl-cobyric acid + 1-Aminopropan-2-ol + ATP → Adenosyl cobinamide + ADP + proton + hydrogenphosphate  (cytosol)
   Genes: 1165953.3.3016.peg

2. Adenosyl cobinamide kinase (ADOCBIK), EC 2.7.1.156
   Adenosyl cobinamide + ATP → Adenosyl cobinamide phosphate + ADP + proton  (cytosol)
   Genes: BC18_RS12380

3. Adenosyl cobinamide phosphate guanyltransferase (ACBIPGT), EC 2.7.1.156
   Adenosyl cobinamide phosphate + GTP + proton → Adenosine-GDP-cobinamide + Diphosphate  (cytosol)
   Genes: 1165953.3.2816_35.peg

4. Adenosylcobalamin 5-phosphate synthase (ADOCBLS), EC 3.1.3.73
   Adenosine-GDP-cobinamide + N1-(alpha-D-ribosyl)-5,6-dimethylbenzimidazole → Adenosylcobalamin + GMP + proton  (cytosol)
   Genes: 1165953.3.2815_37.peg

5. cob(I)alamin adenosyltransferase (CBLAT), EC 2.5.1.17
   ATP + Cob(I)alamin + proton ⇌ Adenosylcobalamin + triphosphate(5-)  (cytosol)

6. Cobinamide adenyltransferase (CBIAT), EC 2.5.1.17
   ATP + Cobinamide + proton ⇌ Adenosyl cobinamide + triphosphate(5-)  (cytosol)
   Genes: BC18_RS22340

7. Adenosyl cobinamide kinase (GTP) (ADOCBIK2), EC 2.7.1.156
   Adenosyl cobinamide + GTP → Adenosyl cobinamide phosphate + GDP + proton  (cytosol)
   Genes: BC18_RS12380

8. adenosylcobinamide-phosphate synthase (ADCPS2), EC 6.3.1.10
   adenosyl-cobyric acid + D-1-Aminopropan-2-ol O-phosphate + ATP → Adenosyl cobinamide phosphate + ADP + proton + hydrogenphosphate  (cytosol)
   Genes: 1165953.3.3016.peg

9. precorrin-4 C11-methyltransferase (CPC4MT), EC 2.1.1.133
   S-Adenosyl-L-methionine + cobalt-precorrin 4 → S-Adenosyl-L-homocysteine + cobalt-precorrin 5 + proton  (cytosol)

10. S adenosyl L methionine precorrin 1 C methyltransferase (P1CM)
   S-Adenosyl-L-methionine + Precorrin 1 ⇌ S-Adenosyl-L-homocysteine + dihydrosirohydrochlorin  (cytosol)
   Genes: BC18_RS17670

11. S adenosyl L methionine uroporphyrinogen III C methyltransferase (UPP3MT3)
   S-Adenosyl-L-methionine + Uroporphyrinogen III ⇌ S-Adenosyl-L-homocysteine + proton + Precorrin 1  (cytosol)
   Genes: BC18_RS17670

12. sirohydrochlorin dehydrogenase (NAD) (SHCHD2), EC 1.3.1.76, 2.1.1.107
   dihydrosirohydrochlorin + Nicotinamide adenine dinucleotide → proton + Nicotinamide adenine dinucleotide - reduced + sirohydrochlorin  (cytosol)
   Genes: 1165953.3.1806_1.peg or 1165953.3.1806_1.peg

13. sirohydrochlorin ferrochelatase (SHCHF), EC 2.1.1.107, 1.3.1.76, 4.99.1.4
   Fe2+ + sirohydrochlorin → 3 proton + Siroheme  (cytosol)
   Genes: BC18_RS17670

14. precorrin-5 C1-methyltransferase (CPC5MT), EC 2.1.1.-
   S-Adenosyl-L-methionine + cobalt-precorrin 5 + Water → Acetaldehyde + S-Adenosyl-L-homocysteine + cobalt-precorrin 6 + proton  (cytosol)

15. Oxygen Independent coproporphyrinogen-III oxidase (CPPPGO2), EC 1.3.99.22
   2 S-Adenosyl-L-methionine + Coproporphyrinogen III → 2 Carbon dioxide + 2 5-Deoxyadenosine + 2 L-methionine + Protoporphyrinogen IX  (cytosol)
   Genes: BC18_RS07490

16. protoporphyrinogen oxidase (anaerobic) (PPPGO3), EC 1.3.3.4
   3 Fumarate + Protoporphyrinogen IX → Protoporphyrin + 3 Succinate  (cytosol)
   Genes: BC18_RS16335

17. cob(II)yrinic acid a,c-diamide reductase (CYRDAR), EC 1.16.8.1
   2 Cob(II)yrinate a,c diamide + Nicotinamide adenine dinucleotide - reduced → 2 Cob(I)yrinate a,c diamide + proton + Nicotinamide adenine dinucleotide  (cytosol)

18. cob(I)yrinic acid a,c-diamide adenosyltransferase (CYRDAAT), EC 2.5.1.17
   ATP + Cob(I)yrinate a,c diamide + proton → Adenosyl cobyrinate diamide + triphosphate(5-)  (cytosol)
   Genes: 1165953.3.843_31.peg

19. L threonine kinase (LTHRK), EC 2.7.1.177
   ATP + L-threonine → ADP + proton + L-Threonine O-3-phosphate  (cytosol)

20. alpha-ribazole 5-phosphate phosphatase (RZ5PP), EC 3.1.3.-
   N1-(5-Phospho-alpha-D-ribosyl)-5,6-dimethylbenzimidazole + Water → hydrogenphosphate + N1-(alpha-D-ribosyl)-5,6-dimethylbenzimidazole  (cytosol)
   Genes: BC18_RS20475

Genes: 1165953.3.2816_35.peg, 1165953.3.3016.peg, BC18_RS12380, 1165953.3.2815_37.peg, BC18_RS22340, BC18_RS07490, 1165953.3.843_31.peg, BC18_RS17670, BC18_RS16335, BC18_RS20475, 1165953.3.1806_1.peg